AGORA2 Bacteroides sp 9 1 42FAA: Glycine, serine, alanine, and threonine metabolism
Organism: Bacteroides sp 9 1 42FAA
21 reactions and 27 genes.

- L-aspartate + ATP => 4-Phospho-L-aspartate + ADP in the cytosol. aspartate kinase, irreversible, encoded by 457395.6.125.peg or 457395.6.2717.peg or 457395.6.4069.peg.
- L-Aspartate 4-semialdehyde + NADP+ + phosphate <=> 4-Phospho-L-aspartate + H+ + NADPH in the cytosol. aspartate-semialdehyde dehydrogenase (EC 1.2.1.11), encoded by 457395.6.67_2.peg.
- Choline sulfate + H2O => Choline + H+ + sulfate in the cytosol. Choline sulfate sulfohydrolase (EC 3.1.6.6), encoded by 457395.6.peg.3723 or 457395.6.peg.4509 or 457395.6.peg.851.
- H+ + 3-hydroxypyruvate + NADH <=> D-glycerate + NAD+ in the cytosol. glycerate dehydrogenase (EC 1.1.1.29), encoded by 457395.6.peg.557.
- H+ + 3-hydroxypyruvate + NADPH <=> D-glycerate + NADP+ in the cytosol. Glycerate dehydrogenase (NADP) (EC 1.1.1.79, 1.1.1.81), encoded by 457395.6.peg.557.
- L-homoserine + NAD+ <=> L-Aspartate 4-semialdehyde + H+ + NADH in the cytosol. homoserine dehydrogenase (NADH) (EC 1.1.1.3), encoded by 457395.6.4069_1.peg.
- L-homoserine + NADP+ <=> L-Aspartate 4-semialdehyde + H+ + NADPH in the cytosol. homoserine dehydrogenase (NADPH) (EC 1.1.1.3), encoded by 457395.6.4069.peg.
- ATP + L-homoserine => ADP + H+ + O-phosphonato-L-homoserine(2-) in the cytosol. homoserine kinase (EC 2.7.1.39), encoded by 457395.6.4070_7.peg.
- H2O + O-phosphonato-L-homoserine(2-) => phosphate + L-threonine in the cytosol. Threonine Synthase (EC 4.2.3.1), encoded by 457395.6.4071.peg.
- NAD+ + L-threonine => L-2-amino-3-oxobutanoic acid + H+ + NADH in the cytosol. L-threonine dehydrogenase (EC 1.1.1.103), encoded by 457395.6.910.peg.
- L-2-amino-3-oxobutanoic acid + H+ => ammonioacetone + CO2 in the cytosol. L-2-amino-3-oxobutanoate decarboxylation (spontaneous) (EC 1.1.1.381), no gene assigned.
- ammonioacetone + H+ + NADH => 1-Aminopropan-2-ol + NAD+ in the cytosol. aminopropanol dehydrogenase (EC 1.1.1.75), no gene assigned.
- Acetyl-CoA + Glycine <=> L-2-amino-3-oxobutanoic acid + CoA in the cytosol. glycine C-acetyltransferase (EC 2.3.1.29), encoded by 457395.6.2809_5.peg or 457395.6.4710_4.peg or 457395.6.911_4.peg.
- L-threonine => 2-Oxobutanoate + Ammonium in the cytosol. L-Threonine Deaminase (EC 4.3.1.19), encoded by 457395.6.159_1.peg.
- 3-Phospho-D-glycerate + NAD+ <=> 3-phosphonatooxypyruvate(3-) + H+ + NADH in the cytosol. 3-Phospho-D-glycerateNAD+ 2-oxidoreductase (EC 1.1.1.95), encoded by 457395.6.177.peg or 457395.6.2738.peg.
- 3-phosphonatooxypyruvate(3-) + L-glutamate => 2-Oxoglutarate + O-Phospho-L-serine in the cytosol. Phosphoserine Transaminase (EC 2.6.1.52), encoded by 457395.6.2739_2.peg.
- H2O + O-Phospho-L-serine => phosphate + L-serine in the cytosol. Phosphoserine Phosphatase (L-Serine) (EC 3.1.3.3), encoded by 457395.6.2600_4.peg or 457395.6.2601_4.peg or 457395.6.2817_4.peg.
- L-serine + 5,6,7,8-Tetrahydrofolate <=> Glycine + H2O + 5,10-Methylenetetrahydrofolate in the cytosol. Glycine Hydroxymethyltransferase, Reversible (EC 2.1.2.1), encoded by 457395.6.2632.peg.
- Glycine + H+ + Lipoylprotein => S-Aminomethyldihydrolipoylprotein + CO2 in the cytosol. glycine-cleavage complex (EC 1.4.4.2), encoded by 457395.6.peg.1923.
- S-Aminomethyldihydrolipoylprotein + 5,6,7,8-Tetrahydrofolate => Dihydrolipolprotein + 5,10-Methylenetetrahydrofolate + Ammonium in the cytosol. glycine cleavage complex (EC 2.1.2.10), encoded by 457395.6.peg.3205 and 457395.6.peg.4467.
- Dihydrolipolprotein + NAD+ => H+ + Lipoylprotein + NADH in the cytosol. glycine-cleavage complex (EC 1.8.1.4), encoded by (457395.6.peg.1923 and 457395.6.peg.3205 and 457395.6.peg.765) or 457395.6.peg.3205.